Lysine metabolism in Oscillibacter sp KLE 1745
Subsystem of AGORA2 Oscillibacter sp KLE 1745, a genome-scale metabolic model of Oscillibacter sp KLE 1745, version 2.01. It holds 4 reactions and 3 genes.
Reactions are grouped by the subsystem they have in other AGORA2 strains.

- H2O + N6-Acetyl-LL-2,6-diaminoheptanedioate ⇌ LL-2,6-Diaminoheptanedioate + Acetate in the cytoplasm. N-acetyl-L,L-diaminopimelate deacetylase (EC 3.5.1.47), encoded by HMPREF1546_RS08650. MetaNetX MNXR6536.
- LL-2,6-Diaminoheptanedioate ⇌ meso-2,6-Diaminoheptanedioate in the cytoplasm. diaminopimelate epimerase (EC 5.1.1.7), encoded by HMPREF1546_RS17275. MetaNetX MNXR1432.
- meso-2,6-Diaminoheptanedioate + H+ → CO2 + L-lysine in the cytoplasm. diaminopimelate decarboxylase (EC 4.1.1.20), encoded by HMPREF1546_RS14135. MetaNetX MNXR1430.
- L-2-Amino-6-oxopimelate → H2O + H+ + 2,3,4,5-Tetrahydrodipicolinate in the cytoplasm. L-2-Amino-6-oxopimelate conversion to 2,3,4,5-Tetrahydrodipicolinate (spontaneous), no gene assigned. MetaNetX MNXR15641.

Genes: HMPREF1546_RS08650, HMPREF1546_RS14135, HMPREF1546_RS17275